Path2Models BMID000000140886: Lysine degradation
Organism: Salmonella typhimurium (strain D23580)
6 reactions and 6 genes.
The model assigns no subsystems; reactions are grouped by the KEGG pathway of their KEGG reaction, so a group may be only a fragment of its pathway. Arrows are two-way because the pipeline did not curate directions.

reaction | equation | compartment | EC | gene rule | PMID
(S)-3-Hydroxybutanoyl-CoA:NAD+ oxidoreductase | H(+) + NADH(2-) + acetoacetyl-CoA(4-) <=> (S)-3-hydroxybutanoyl-CoA(4-) + NAD(+) | intracellular | 1.1.1.157, 1.1.1.211, 1.1.1.35 | STMMW_24101 or STMMW_39531 | -
(S)-3-Hydroxybutanoyl-CoA hydro-lyase | H2O + crotonoyl-CoA(4-) <=> (S)-3-hydroxybutanoyl-CoA(4-) | intracellular | 4.2.1.-, 4.2.1.116, 4.2.1.17, 4.2.1.55 | STMMW_24101 or STMMW_39531 | -
Butanoyl-CoA:(acceptor) 2,3-oxidoreductase | H(+) + NADH(2-) + crotonoyl-CoA(4-) <=> butanoyl-CoA + NAD(+) | intracellular | 1.3.1.44, 1.3.8.1, 1.3.99.2 | STMMW_03201 | -
Acetyl-CoA:acetyl-CoA C-acetyltransferase | CoA + acetoacetyl-CoA(4-) <=> 2 acetyl-CoA(4-) | intracellular | 2.3.1.16, 2.3.1.9 | STMMW_29811 | -
2-Oxoadipate:lipoamde 2-oxidoreductase(decarboxylating and acceptor-succinylating) | 2 H(+) + 2-oxoadipate(2-) + Enzyme N6-(lipoyl)lysine <=> CO(2) + [Dihydrolipoyllysine-residue succinyltransferase] S-glutaryldihydrolipoyllysine | intracellular | 1.2.4.2 | STMMW_07931 | -
Glutaryl-CoA:dihydrolipoamide S-succinyltransferase | dihydrolipoylprotein + glutaryl-CoA(5-) <=> CoA + [Dihydrolipoyllysine-residue succinyltransferase] S-glutaryldihydrolipoyllysine | intracellular | 2.3.1.61 | STMMW_07941 | -